Pathway: Microbial metabolism in diverse environments - Teichococcus cervicalis (part 1 of 2)
KEGG pathway rcv01120
Organism: Teichococcus cervicalis (Prokaryotes > Bacteria > Alphaproteobacteria > Roseomonas)
Derived from the reference map by orthology, which does not show that the pathway is active here.
Class: Pathway map

Pentose phosphate pathway, non-oxidative phase, fructose-6P => ribose-5P (module M00007, complete in this genome)
1. D-Fructose 6-phosphate + D-Glyceraldehyde 3-phosphate <=> D-Erythrose 4-phosphate + D-Xylulose 5-phosphate (R01067, EC 2.2.1.1). Catalysed by transketolase: tkt (PFY06_09395).
2. D-Erythrose 4-phosphate + D-Fructose 6-phosphate <=> Sedoheptulose 7-phosphate + D-Glyceraldehyde 3-phosphate. Sedoheptulose 7-phosphate + D-Glyceraldehyde 3-phosphate <=> D-Erythrose 4-phosphate + D-Fructose 6-phosphate (R08575, EC 2.2.1.2). Catalysed by transaldolase: fsa (PFY06_05295).
3. Sedoheptulose 7-phosphate + D-Glyceraldehyde 3-phosphate <=> D-Ribose 5-phosphate + D-Xylulose 5-phosphate (R01641, EC 2.2.1.1). Catalysed by transketolase: tkt.
4. D-Xylulose 5-phosphate <=> D-Ribulose 5-phosphate. D-Ribulose 5-phosphate <=> D-Xylulose 5-phosphate (R01529, EC 5.1.3.1). Catalysed by ribulose-phosphate 3-epimerase: rpe (PFY06_01600).
5. D-Ribulose 5-phosphate <=> D-Ribose 5-phosphate. D-Ribose 5-phosphate <=> D-Ribulose 5-phosphate (R01056, EC 5.3.1.6). Catalysed by ribose 5-phosphate isomerase B: rpiB (PFY06_06985).

Methylcitrate cycle (module M00982, complete in this genome)
1. Oxaloacetate + Propanoyl-CoA <=> 2-Methylcitrate. 2-Methylcitrate + CoA <=> Propanoyl-CoA + Oxaloacetate + H2O (R00931, EC 2.3.3.5). Catalysed by 2-methylcitrate synthase: PFY06_13030.
2. 2-Methylcitrate <=> 2-Methyl-trans-aconitate. Reaction R11263. No gene is listed for this step.
3. 2-Methyl-trans-aconitate <=> (Z)-But-2-ene-1,2,3-tricarboxylate. Reaction R11264. No gene is listed for this step.
- Alternative to steps 2-3: 2-Methylcitrate <=> (Z)-But-2-ene-1,2,3-tricarboxylate. 2-Methylcitrate <=> (Z)-But-2-ene-1,2,3-tricarboxylate + H2O (R04424, EC 4.2.1.79). Catalysed by 2-methylcitrate dehydratase: PFY06_13035.
4. (Z)-But-2-ene-1,2,3-tricarboxylate <=> (2S,3R)-3-Hydroxybutane-1,2,3-tricarboxylate. (2S,3R)-3-Hydroxybutane-1,2,3-tricarboxylate <=> (Z)-But-2-ene-1,2,3-tricarboxylate + H2O (R04425, EC 4.2.1.99). Catalysed by aconitate hydratase A / 2-methylisocitrate dehydratase: acnA (PFY06_05955).
5. (2S,3R)-3-Hydroxybutane-1,2,3-tricarboxylate <=> Succinate. (2S,3R)-3-Hydroxybutane-1,2,3-tricarboxylate <=> Pyruvate + Succinate (R00409, EC 4.1.3.30). Catalysed by isocitrate/methylisocitrate lyase: aceA (PFY06_02465); methylisocitrate lyase: prpB (PFY06_11460).
6. Succinate <=> Fumarate. Quinone + Succinate <=> Hydroquinone + Fumarate (R02164, EC 1.3.5.1). Catalysed by succinate dehydrogenase flavoprotein subunit: sdhA (PFY06_05200); succinate dehydrogenase iron-sulfur subunit: PFY06_05205; succinate dehydrogenase cytochrome b subunit: sdhC (PFY06_05190); succinate dehydrogenase membrane anchor subunit: sdhD (PFY06_05195).
7. Fumarate <=> (S)-Malate. (S)-Malate <=> Fumarate + H2O (R01082, EC 4.2.1.2). Catalysed by fumarate hydratase, class I: PFY06_06620; fumarate hydratase, class II: PFY06_06600.
8. (S)-Malate <=> Oxaloacetate. (S)-Malate + NAD+ <=> Oxaloacetate + NADH + H+ (R00342, EC 1.1.1.37). Catalysed by malate dehydrogenase: mdh (PFY06_05225).

Catechol ortho-cleavage, catechol => 3-oxoadipate (module M00568, complete in this genome)
1. Catechol <=> cis,cis-Muconate. Catechol + Oxygen <=> cis,cis-Muconate (R00817, EC 1.13.11.1). Catalysed by catechol 1,2-dioxygenase: PFY06_21660.
2. cis,cis-Muconate <=> (S)-5-Oxo-2,5-dihydrofuran-2-acetate (R06989, EC 5.5.1.1). Catalysed by muconate cycloisomerase: PFY06_11140.
3. (S)-5-Oxo-2,5-dihydrofuran-2-acetate <=> 2-Oxo-2,3-dihydrofuran-5-acetate (R06990, EC 5.3.3.4). Catalysed by muconolactone D-isomerase: catC (PFY06_18350).
4. 2-Oxo-2,3-dihydrofuran-5-acetate <=> 3-Oxoadipate. 2-Oxo-2,3-dihydrofuran-5-acetate + H2O <=> 3-Oxoadipate (R02991, EC 3.1.1.24). Catalysed by 3-oxoadipate enol-lactonase / 4-carboxymuconolactone decarboxylase: pcaC (PFY06_12695).

Phosphate acetyltransferase-acetate kinase pathway, acetyl-CoA => acetate (module M00579, complete in this genome)
1. Acetyl-CoA <=> Acetyl phosphate. Acetyl-CoA + Orthophosphate <=> CoA + Acetyl phosphate (R00230, EC 2.3.1.8). Catalysed by phosphate acetyltransferase: PFY06_19130.
2. Acetyl phosphate <=> Acetate. ATP + Acetate <=> ADP + Acetyl phosphate (R00315, EC 2.7.2.1). Catalysed by acetate kinase: PFY06_19135.

CAM (Crassulacean acid metabolism), light (module M00169, complete in this genome)
1. (S)-Malate <=> Pyruvate + CO2. (S)-Malate + NADP+ <=> Pyruvate + CO2 + NADPH + H+ (R00216, EC 1.1.1.40). Catalysed by malate dehydrogenase (oxaloacetate-decarboxylating)(NADP+): PFY06_00045, PFY06_14560.
2. Pyruvate <=> Phosphoenolpyruvate. ATP + Pyruvate + Orthophosphate <=> AMP + Phosphoenolpyruvate + Diphosphate (R00206, EC 2.7.9.1). Catalysed by pyruvate, orthophosphate dikinase: ppdK (PFY06_03600).

Reductive pentose phosphate cycle (Calvin cycle) (module M00165, partly present)
1. CO2 + D-Ribulose 1,5-bisphosphate <=> 3-Phospho-D-glycerate. Reaction R00024. No gene is listed for this step.
2. 3-Phospho-D-glycerate <=> 3-Phospho-D-glyceroyl phosphate. ATP + 3-Phospho-D-glycerate <=> ADP + 3-Phospho-D-glyceroyl phosphate (R01512, EC 2.7.2.3). Catalysed by phosphoglycerate kinase: PFY06_09385.
3. 3-Phospho-D-glyceroyl phosphate <=> D-Glyceraldehyde 3-phosphate. D-Glyceraldehyde 3-phosphate + Orthophosphate + NAD+ <=> 3-Phospho-D-glyceroyl phosphate + NADH + H+ (R01061, EC 1.2.1.12). Catalysed by glyceraldehyde 3-phosphate dehydrogenase (phosphorylating): gap (PFY06_09390).
4. D-Glyceraldehyde 3-phosphate <=> Glycerone phosphate (R01015, EC 5.3.1.1). Catalysed by triosephosphate isomerase (TIM): tpiA (PFY06_09120).
5. D-Glyceraldehyde 3-phosphate + Glycerone phosphate <=> D-Fructose 1,6-bisphosphate. D-Fructose 1,6-bisphosphate <=> Glycerone phosphate + D-Glyceraldehyde 3-phosphate (R01068, EC 4.1.2.13). Catalysed by fructose-bisphosphate aldolase, class I: PFY06_11820.
6. D-Fructose 1,6-bisphosphate <=> D-Fructose 6-phosphate. D-Fructose 1,6-bisphosphate + H2O <=> D-Fructose 6-phosphate + Orthophosphate (R00762, EC 3.1.3.11). Catalysed by fructose-1,6-bisphosphatase II / sedoheptulose-1,7-bisphosphatase: glpX (PFY06_07325).
7. D-Fructose 6-phosphate + D-Glyceraldehyde 3-phosphate <=> D-Erythrose 4-phosphate + D-Xylulose 5-phosphate. Reaction R01067 (tkt), as in step 1 of module M00007.
8. D-Erythrose 4-phosphate + Glycerone phosphate <=> Sedoheptulose 1,7-bisphosphate. Sedoheptulose 1,7-bisphosphate <=> Glycerone phosphate + D-Erythrose 4-phosphate (R01829, EC 4.1.2.13). Catalysed by fructose-bisphosphate aldolase, class I: PFY06_11820.
9. From the product of step 7: D-Erythrose 4-phosphate + D-Fructose 6-phosphate <=> Sedoheptulose 7-phosphate + D-Glyceraldehyde 3-phosphate. Reaction R08575 (fsa), as in step 2 of module M00007.
10. From the product of step 8: Sedoheptulose 1,7-bisphosphate <=> Sedoheptulose 7-phosphate. Sedoheptulose 1,7-bisphosphate + H2O <=> Sedoheptulose 7-phosphate + Orthophosphate (R01845, EC 3.1.3.11, 3.1.3.37). Catalysed by fructose-1,6-bisphosphatase II / sedoheptulose-1,7-bisphosphatase: glpX.
11. Sedoheptulose 7-phosphate + D-Glyceraldehyde 3-phosphate <=> D-Ribose 5-phosphate + D-Xylulose 5-phosphate. Reaction R01641 (tkt), as in step 3 of module M00007.
12. D-Ribose 5-phosphate <=> D-Ribulose 5-phosphate. Reaction R01056 (rpiB), as in step 5 of module M00007.
13. From the product of step 11: D-Xylulose 5-phosphate <=> D-Ribulose 5-phosphate. Reaction R01529 (rpe), as in step 4 of module M00007.
14. D-Ribulose 5-phosphate <=> D-Ribulose 1,5-bisphosphate. Reaction R01523. No gene is listed for this step.

Pentose phosphate pathway (Pentose phosphate cycle) (module M00004, partly present)
1. beta-D-Glucose 6-phosphate <=> D-Glucono-1,5-lactone 6-phosphate. beta-D-Glucose 6-phosphate + NADP+ <=> D-Glucono-1,5-lactone 6-phosphate + NADPH + H+ (R02736, EC 1.1.1.363, 1.1.1.49). Catalysed by glucose-6-phosphate 1-dehydrogenase: zwf (PFY06_19780). Alternatively: beta-D-Glucose 6-phosphate + NAD+ <=> D-Glucono-1,5-lactone 6-phosphate + NADH + H+ (R10907, EC 1.1.1.363). Catalysed by glucose-6-phosphate 1-dehydrogenase: zwf.
2. D-Glucono-1,5-lactone 6-phosphate <=> 6-Phospho-D-gluconate. Reaction R02035. No gene is listed for this step.
3. 6-Phospho-D-gluconate <=> D-Ribulose 5-phosphate. Reaction R01528 or R10221. No gene is listed for this step.
4. D-Ribulose 5-phosphate <=> D-Xylulose 5-phosphate. Reaction R01529 (rpe), as in step 4 of module M00007.
5. From the product of step 3: D-Ribulose 5-phosphate <=> D-Ribose 5-phosphate. Reaction R01056 (rpiB), as in step 5 of module M00007.
6. D-Ribose 5-phosphate + D-Xylulose 5-phosphate <=> Sedoheptulose 7-phosphate + D-Glyceraldehyde 3-phosphate. Reaction R01641 (tkt), as in step 3 of module M00007.
7. Sedoheptulose 7-phosphate + D-Glyceraldehyde 3-phosphate <=> D-Erythrose 4-phosphate + D-Fructose 6-phosphate. Reaction R08575 (fsa), as in step 2 of module M00007.
8. D-Erythrose 4-phosphate + D-Xylulose 5-phosphate <=> D-Fructose 6-phosphate + D-Glyceraldehyde 3-phosphate. Reaction R01067 (tkt), as in step 1 of module M00007.
9. D-Fructose 6-phosphate <=> alpha-D-Glucose 6-phosphate. alpha-D-Glucose 6-phosphate <=> D-Fructose 6-phosphate (R13199, EC 5.3.1.9). Catalysed by glucose-6-phosphate isomerase: pgi (PFY06_03460).
10. alpha-D-Glucose 6-phosphate <=> beta-D-Glucose 6-phosphate (R02739, EC 5.3.1.9). Catalysed by glucose-6-phosphate isomerase: pgi.

Reductive citrate cycle (Arnon-Buchanan cycle) (module M00173, partly present)
1. Acetyl-CoA <=> Pyruvate. Reaction R01196 or R10866. No gene is listed for this step.
2. Pyruvate <=> Phosphoenolpyruvate. Reaction R00206 (ppdK), as in step 2 of module M00169.
3. Phosphoenolpyruvate <=> Oxaloacetate. Reaction R00345. No gene is listed for this step.
4. Oxaloacetate <=> (S)-Malate. Reaction R00342 (mdh), as in step 8 of module M00982.
5. (S)-Malate <=> Fumarate. Reaction R01082 (PFY06_06620, PFY06_06600), as in step 7 of module M00982.
6. Fumarate <=> Succinate. Reaction R02164 (sdhA, PFY06_05205, sdhC, sdhD), as in step 6 of module M00982.
7. Succinate <=> Succinyl-CoA. ATP + Succinate + CoA <=> ADP + Orthophosphate + Succinyl-CoA (R00405, EC 6.2.1.5). Catalysed by succinyl-CoA synthetase alpha subunit: sucD (PFY06_05235); succinyl-CoA synthetase beta subunit: sucC (PFY06_05230).
8. Succinyl-CoA <=> 2-Oxoglutarate. Reaction R01197. No gene is listed for this step.
9. 2-Oxoglutarate <=> Isocitrate. Isocitrate + NADP+ <=> 2-Oxoglutarate + CO2 + NADPH + H+ (R00267, EC 1.1.1.42). Catalysed by isocitrate dehydrogenase: PFY06_11645.
10. Isocitrate <=> cis-Aconitate. Isocitrate <=> cis-Aconitate + H2O (R01900, EC 4.2.1.3). Catalysed by aconitate hydratase: acnA.
11. cis-Aconitate <=> Citrate. Citrate <=> cis-Aconitate + H2O (R01325, EC 4.2.1.3). Catalysed by aconitate hydratase: acnA.
12. Citrate <=> (3S)-Citryl-CoA. Reaction R01322. No gene is listed for this step.
13. (3S)-Citryl-CoA <=> Oxaloacetate + Acetyl-CoA. Reaction R00354. No gene is listed for this step.

Formaldehyde assimilation, serine pathway (module M00346, partly present)
1. Glycine <=> L-Serine. 5,10-Methylenetetrahydrofolate + Glycine + H2O <=> Tetrahydrofolate + L-Serine (R00945, EC 2.1.2.1). Catalysed by glycine hydroxymethyltransferase: PFY06_06990.
2. L-Serine <=> Hydroxypyruvate. L-Serine + Glyoxylate <=> Hydroxypyruvate + Glycine (R00588, EC 2.6.1.45). Catalysed by alanine-glyoxylate transaminase / serine-glyoxylate transaminase / serine-pyruvate transaminase: PFY06_07775.
3. Hydroxypyruvate <=> D-Glycerate. D-Glycerate + NAD+ <=> Hydroxypyruvate + NADH + H+ (R01388, EC 1.1.1.81). Catalysed by glyoxylate/hydroxypyruvate reductase: PFY06_13320.
4. D-Glycerate <=> 2-Phospho-D-glycerate. D-Glycerate + ATP <=> 2-Phospho-D-glycerate + ADP (R08572, EC 2.7.1.165). Catalysed by glycerate 2-kinase: PFY06_08690.
5. 2-Phospho-D-glycerate <=> Phosphoenolpyruvate. 2-Phospho-D-glycerate <=> Phosphoenolpyruvate + H2O (R00658, EC 4.2.1.11). Catalysed by enolase 1/2/3: eno (PFY06_06890).
6. Phosphoenolpyruvate <=> Oxaloacetate. Reaction R00345. No gene is listed for this step.
7. Oxaloacetate <=> (S)-Malate. Reaction R00342 (mdh), as in step 8 of module M00982.
8. (S)-Malate <=> L-Malyl-CoA. Reaction R01256. No gene is listed for this step.
9. L-Malyl-CoA <=> Glyoxylate. Reaction R00473. No gene is listed for this step.
10. Glyoxylate <=> Glycine. Reaction R00588 (PFY06_07775), as in step 2 of module M00346.

Semi-phosphorylative Entner-Doudoroff pathway, gluconate => glycerate-3P (module M00308, partly present)
1. D-Gluconic acid <=> 2-Dehydro-3-deoxy-D-gluconate. Reaction R01538. No gene is listed for this step.
2. 2-Dehydro-3-deoxy-D-gluconate <=> 2-Dehydro-3-deoxy-6-phospho-D-gluconate. ATP + 2-Dehydro-3-deoxy-D-gluconate <=> ADP + 2-Dehydro-3-deoxy-6-phospho-D-gluconate (R01541, EC 2.7.1.45). Catalysed by 2-dehydro-3-deoxygluconokinase: PFY06_09345, PFY06_17895.
3. 2-Dehydro-3-deoxy-6-phospho-D-gluconate <=> D-Glyceraldehyde 3-phosphate + Pyruvate (R05605, EC 4.1.2.14). Catalysed by 2-dehydro-3-deoxyphosphogluconate aldolase / (4S)-4-hydroxy-2-oxoglutarate aldolase: PFY06_09350, eda (PFY06_17890).
4. D-Glyceraldehyde 3-phosphate <=> 3-Phospho-D-glyceroyl phosphate. Reaction R01061 (gap), as in step 3 of module M00165.
5. 3-Phospho-D-glyceroyl phosphate <=> 3-Phospho-D-glycerate. Reaction R01512 (PFY06_09385), as in step 2 of module M00165.

Dimethylsulfoniopropionate (DMSP) degradation, demethylation pathway, DMSP => methanethiol (module M00990, partly present)
1. S,S-Dimethyl-beta-propiothetin <=> 3-(Methylthio)propanoate. Reaction R10333. No gene is listed for this step.
2. 3-(Methylthio)propanoate <=> 3-(Methylthio)propanoyl-CoA. ATP + 3-(Methylthio)propanoate + CoA <=> AMP + Diphosphate + 3-(Methylthio)propanoyl-CoA (R10820, EC 6.2.1.44). Catalysed by 3-(methylthio)propionyl---CoA ligase: PFY06_07980.
3. 3-(Methylthio)propanoyl-CoA <=> 3-(Methylthio)acryloyl-CoA. 3-(Methylthio)propanoyl-CoA + Acceptor <=> 3-(Methylthio)acryloyl-CoA + Reduced acceptor (R11130, EC 1.3.99.41). Catalysed by 3-(methylsulfanyl)propanoyl-CoA dehydrogenase: PFY06_07985.
4. 3-(Methylthio)acryloyl-CoA <=> Methanethiol + Acetaldehyde. Reaction R10936. No gene is listed for this step.

Further reactions
- Acetyl-CoA <=> Malonyl-CoA. ATP + Acetyl-CoA + HCO3- <=> ADP + Orthophosphate + Malonyl-CoA (R00742, EC 6.4.1.2). Catalysed by acetyl-CoA carboxylase, biotin carboxylase subunit: accC (PFY06_16755); acetyl-CoA carboxylase carboxyl transferase subunit alpha: PFY06_05055; acetyl-CoA carboxylase carboxyl transferase subunit beta: accD (PFY06_16210); acetyl-CoA carboxylase biotin carboxyl carrier protein: accB (PFY06_16760).
- 3-Hydroxypropionyl-CoA <=> Propenoyl-CoA. 3-Hydroxypropionyl-CoA <=> Propenoyl-CoA + H2O (R03045, EC 4.2.1.17). Catalysed by enoyl-CoA hydratase: PFY06_17375.
- 3-Methylfumaryl-CoA <=> (3S)-Citramalyl-CoA. 3-Methylfumaryl-CoA + H2O <=> (3S)-Citramalyl-CoA (R09282, EC 4.2.1.153). Catalysed by 3-methylfumaryl-CoA hydratase: PFY06_14740.
- Crotonoyl-CoA <=> (S)-3-Hydroxybutanoyl-CoA. (S)-3-Hydroxybutanoyl-CoA <=> Crotonoyl-CoA + H2O (R03026, EC 4.2.1.17). Catalysed by enoyl-CoA hydratase: PFY06_17375.
- (S)-3-Hydroxybutanoyl-CoA <=> Acetoacetyl-CoA. (S)-3-Hydroxybutanoyl-CoA + NAD+ <=> Acetoacetyl-CoA + NADH + H+ (R01975, EC 1.1.1.35). Catalysed by 3-hydroxyacyl-CoA dehydrogenase: PFY06_02210.
- Acetoacetyl-CoA <=> Acetyl-CoA. 2 Acetyl-CoA <=> CoA + Acetoacetyl-CoA (R00238, EC 2.3.1.9). Catalysed by acetyl-CoA C-acetyltransferase: PFY06_02220, PFY06_04130, PFY06_16485, PFY06_17695.
- Catechol <=> 2-Hydroxymuconate semialdehyde. Catechol + Oxygen <=> 2-Hydroxymuconate semialdehyde (R00816, EC 1.13.11.2). Catalysed by catechol 2,3-dioxygenase: PFY06_01490.
- 4-Methylcatechol <=> 2-Hydroxy-5-methyl-cis,cis-muconic semialdehyde. 4-Methylcatechol + Oxygen <=> 2-Hydroxy-5-methyl-cis,cis-muconic semialdehyde (R05295, EC 1.13.11.2). Catalysed by catechol 2,3-dioxygenase: PFY06_01490.
- Acetoacetyl-CoA <=> (R)-3-Hydroxybutanoyl-CoA. (R)-3-Hydroxybutanoyl-CoA + NADP+ <=> Acetoacetyl-CoA + NADPH + H+ (R01977, EC 1.1.1.36). Catalysed by acetoacetyl-CoA reductase: phbB (PFY06_04075).
- Oxaloacetate + Acetyl-CoA <=> Citrate. Citrate + CoA <=> Acetyl-CoA + H2O + Oxaloacetate (R00351, EC 2.3.3.1, 2.3.3.5). Catalysed by citrate synthase: gltA (PFY06_12815), PFY06_13030, PFY06_19990.
- Isocitrate <=> Oxalosuccinate. Isocitrate + NADP+ <=> Oxalosuccinate + NADPH + H+ (R01899, EC 1.1.1.42). Catalysed by isocitrate dehydrogenase: PFY06_11645.
- Oxalosuccinate <=> 2-Oxoglutarate. Oxalosuccinate <=> 2-Oxoglutarate + CO2 (R00268, EC 1.1.1.42). Catalysed by isocitrate dehydrogenase: PFY06_11645.
- 2-Oxoglutarate <=> L-Glutamate. L-Glutamate + NADP+ + H2O <=> 2-Oxoglutarate + Ammonia + NADPH + H+ (R00248, EC 1.4.1.13). Catalysed by glutamate synthase (NADPH) large chain: gltB (PFY06_13465); glutamate synthase (NADPH) small chain: PFY06_13475.
- 5-Oxopentanoate <=> Glutarate. 5-Oxopentanoate + NAD+ + H2O <=> Glutarate + NADH + H+ (R02401, EC 1.2.1.20). Catalysed by succinate-semialdehyde dehydrogenase / glutarate-semialdehyde dehydrogenase: PFY06_08115, PFY06_09380.
- Glutarate <=> Glutaryl-CoA. Glutarate + Succinyl-CoA <=> Glutaryl-CoA + Succinate (R13035, EC 2.8.3.-). Catalysed by glutaryl-CoA transferase: PFY06_10055.
- Glutaryl-CoA <=> Crotonoyl-CoA. Glutaryl-CoA + Electron-transferring flavoprotein <=> Crotonoyl-CoA + Reduced electron-transferring flavoprotein + CO2 (R02488, EC 1.3.8.6). Catalysed by glutaryl-CoA dehydrogenase: PFY06_15295.
- (R)-2-Hydroxyglutarate <=> 2-Oxoglutarate (R13036, EC 1.1.-.-). Catalysed by (R)-2-hydroxyglutarate dehydrogenase: PFY06_11190.
- 5-Carboxy-2-pentenoyl-CoA <=> (3S)-3-Hydroxyadipyl-CoA. 5-Carboxy-2-pentenoyl-CoA + H2O <=> (3S)-3-Hydroxyadipyl-CoA (R06942, EC 4.2.1.17). Catalysed by enoyl-CoA hydratase: PFY06_17375.
- (3S)-3-Hydroxyadipyl-CoA <=> 3-Oxoadipyl-CoA. (3S)-3-Hydroxyadipyl-CoA + NAD+ <=> 3-Oxoadipyl-CoA + NADH + H+ (R06941, EC 1.1.1.157). Catalysed by 3-hydroxybutyryl-CoA dehydrogenase: PFY06_15710.
- 3-Oxoadipyl-CoA <=> Succinyl-CoA. Succinyl-CoA + Acetyl-CoA <=> CoA + 3-Oxoadipyl-CoA (R00829, EC 2.3.1.174). Catalysed by 3-oxoadipyl-CoA thiolase: pcaF (PFY06_04890).
- Acetate <=> Acetyl-CoA. ATP + Acetate + CoA <=> AMP + Diphosphate + Acetyl-CoA (R00235, EC 6.2.1.1). Catalysed by acetyl-CoA synthetase: acs (PFY06_01035).
- Formate + Tetrahydrofolate <=> 10-Formyltetrahydrofolate. Tetrahydrofolate + Formate + ATP <=> ADP + Orthophosphate + 10-Formyltetrahydrofolate (R00943, EC 6.3.4.3). Catalysed by formate--tetrahydrofolate ligase: PFY06_05715.
- 10-Formyltetrahydrofolate <=> 5,10-Methenyltetrahydrofolate. 5,10-Methenyltetrahydrofolate + H2O <=> 10-Formyltetrahydrofolate + H+ (R01655, EC 3.5.4.9). Catalysed by methylenetetrahydrofolate dehydrogenase (NADP+) / methenyltetrahydrofolate cyclohydrolase: folD (PFY06_00035).
- 5,10-Methenyltetrahydrofolate <=> 5,10-Methylenetetrahydrofolate. 5,10-Methylenetetrahydrofolate + NADP+ <=> 5,10-Methenyltetrahydrofolate + NADPH (R01220, EC 1.5.1.5). Catalysed by methylenetetrahydrofolate dehydrogenase (NADP+) / methenyltetrahydrofolate cyclohydrolase: folD.
- 5,10-Methylenetetrahydrofolate <=> 5-Methyltetrahydrofolate. 5-Methyltetrahydrofolate + NAD+ <=> 5,10-Methylenetetrahydrofolate + NADH + H+ (R07168, EC 1.5.1.54). Catalysed by methylenetetrahydrofolate reductase (NADH): metF (PFY06_06430).
- (2R)-3-Sulfolactate <=> 3-Sulfopyruvate. (2R)-3-Sulfolactate + NAD+ <=> 3-Sulfopyruvate + NADH + H+ (R07136, EC 1.1.1.37). Catalysed by malate dehydrogenase: mdh.
- L-Aspartate <=> 4-Phospho-L-aspartate. ATP + L-Aspartate <=> ADP + 4-Phospho-L-aspartate (R00480, EC 2.7.2.4). Catalysed by aspartate kinase: PFY06_07875.
- 4-Phospho-L-aspartate <=> L-Aspartate 4-semialdehyde. L-Aspartate 4-semialdehyde + Orthophosphate + NADP+ <=> 4-Phospho-L-aspartate + NADPH + H+ (R02291, EC 1.2.1.11). Catalysed by aspartate-semialdehyde dehydrogenase: PFY06_03670, PFY06_05180.
- D-Fructose 6-phosphate <=> D-Fructose 1,6-bisphosphate. ATP + D-Fructose 6-phosphate <=> ADP + D-Fructose 1,6-bisphosphate (R00756, EC 2.7.1.11). Catalysed by 6-phosphofructokinase 2: PFY06_20985.
- Oxaloacetate <=> Phosphoenolpyruvate. ATP + Oxaloacetate <=> ADP + Phosphoenolpyruvate + CO2 (R00341, EC 4.1.1.49). Catalysed by phosphoenolpyruvate carboxykinase (ATP): PFY06_00415.
- Acetaldehyde <=> Acetate. Acetaldehyde + NAD+ + H2O <=> Acetate + NADH + H+ (R00710, EC 1.2.1.3). Catalysed by aldehyde dehydrogenase (NAD+): PFY06_06960, PFY06_12025, PFY06_21380.
- Acetate <=> Acetyl-CoA. ATP + Acetate + CoA <=> ADP + Acetyl-CoA + Orthophosphate (R00229, EC 6.2.1.13). Catalysed by acetate---CoA ligase (ADP-forming): PFY06_16510, PFY06_18725.
- Glycolate <=> Glyoxylate. Glycolate + NADP+ <=> Glyoxylate + NADPH + H+ (R00465, EC 1.1.1.79). Catalysed by glyoxylate/hydroxypyruvate reductase: PFY06_13320.
- Glycolate <=> Glyoxylate. Glycolate + Oxygen <=> Glyoxylate + Hydrogen peroxide (R00475, EC 1.1.3.15). Catalysed by glycolate dehydrogenase FAD-linked subunit: PFY06_04050; glycolate dehydrogenase FAD-binding subunit: PFY06_04055; glycolate dehydrogenase iron-sulfur subunit: glcF (PFY06_04060).
- Glycolate <=> Glyoxylate. Glycolate + Acceptor <=> Glyoxylate + Reduced acceptor (R00476, EC 1.1.99.14). Catalysed by glycolate dehydrogenase FAD-linked subunit: PFY06_04050; glycolate dehydrogenase FAD-binding subunit: PFY06_04055; glycolate dehydrogenase iron-sulfur subunit: glcF.
- Fumarate + Acetoacetate <=> 4-Fumarylacetoacetate. Acetoacetate + Fumarate <=> 4-Fumarylacetoacetate + H2O (R01364, EC 3.7.1.2). Catalysed by fumarylacetoacetase: fahA (PFY06_20715).
- (S)-Malate <=> Glyoxylate. (S)-Malate + CoA <=> Acetyl-CoA + H2O + Glyoxylate (R00472, EC 2.3.3.9). Catalysed by malate synthase: PFY06_14785.
- Pyruvate <=> Phosphoenolpyruvate. ATP + Pyruvate <=> ADP + Phosphoenolpyruvate (R00200, EC 2.7.1.40). Catalysed by pyruvate kinase: pyk (PFY06_08685).
- Pyruvate <=> Acetyl-CoA. Pyruvate + CoA + NAD+ <=> Acetyl-CoA + CO2 + NADH + H+ (R00209, EC 1.2.1.104). Catalysed by pyruvate dehydrogenase E1 component subunit alpha: pdhA (PFY06_09175); pyruvate dehydrogenase E1 component subunit beta: PFY06_09170; pyruvate dehydrogenase E1 component: PFY06_12645; dihydrolipoyl dehydrogenase: lpdA (PFY06_05265), lpdA (PFY06_09155); pyruvate dehydrogenase E2 component (dihydrolipoyllysine-residue acetyltransferase): PFY06_09165.
- Pyruvate + Succinate semialdehyde <=> 2,4-Dihydroxyhept-2-enedioate. Succinate semialdehyde + Pyruvate <=> 2,4-Dihydroxyhept-2-enedioate (R01647, EC 4.1.2.52). Catalysed by 4-hydroxy-2-oxoheptanedioate aldolase: PFY06_01885.
- Succinate semialdehyde <=> Succinate. Succinate semialdehyde + NAD+ + H2O <=> Succinate + NADH + H+ (R00713, EC 1.2.1.16). Catalysed by succinate-semialdehyde dehydrogenase / glutarate-semialdehyde dehydrogenase: PFY06_08115, PFY06_09380.
- Succinate semialdehyde <=> Succinate. Succinate semialdehyde + NADP+ + H2O <=> Succinate + NADPH + H+ (R00714, EC 1.2.1.16, 1.2.1.79). Catalysed by succinate-semialdehyde dehydrogenase / glutarate-semialdehyde dehydrogenase: PFY06_08115, PFY06_09380.
- (S)-3-Hydroxybutanoyl-CoA <=> Acetoacetyl-CoA. (S)-3-Hydroxybutanoyl-CoA + NADP+ <=> Acetoacetyl-CoA + NADPH + H+ (R01976, EC 1.1.1.157). Catalysed by 3-hydroxybutyryl-CoA dehydrogenase: PFY06_15710.
- 4-Methylcatechol <=> 3-Methyl-cis,cis-hexadienedioate. 4-Methylcatechol + Oxygen <=> 3-Methyl-cis,cis-hexadienedioate (R05299, EC 1.13.11.1). Catalysed by catechol 1,2-dioxygenase: PFY06_21660.
- 3-Methyl-cis,cis-hexadienedioate <=> 3-Methylmuconolactone (R09229, EC 5.5.1.1). Catalysed by muconate cycloisomerase: PFY06_11140.
- L-Glutamate <=> L-Glutamine. 2 L-Glutamate + NADP+ <=> L-Glutamine + 2-Oxoglutarate + NADPH + H+ (R00114, EC 1.4.1.13). Catalysed by glutamate synthase (NADPH) large chain: gltB; glutamate synthase (NADPH) small chain: PFY06_13475.
- L-Glutamate <=> 2-Oxoglutarate. L-Glutamate + NAD+ + H2O <=> 2-Oxoglutarate + Ammonia + NADH + H+ (R00243, EC 1.4.1.2). Catalysed by glutamate dehydrogenase: PFY06_02490.
- 2-Oxoglutarate <=> Succinyl-CoA. 2-Oxoglutarate + CoA + NAD+ <=> Succinyl-CoA + CO2 + NADH + H+ (R08549, EC 1.2.1.105). Catalysed by 2-oxoglutarate dehydrogenase E1 component: PFY06_05240; dihydrolipoyl dehydrogenase: lpdA; 2-oxoglutarate dehydrogenase E2 component (dihydrolipoamide succinyltransferase): odhB (PFY06_05245).
- 4-Aminobutanoate <=> Succinate semialdehyde. 4-Aminobutanoate + 2-Oxoglutarate <=> Succinate semialdehyde + L-Glutamate (R01648, EC 2.6.1.19). Catalysed by 4-aminobutyrate aminotransferase: gabT (PFY06_17150).
- 4-Aminobutanoate <=> Succinate semialdehyde. 4-Aminobutanoate + Pyruvate <=> Succinate semialdehyde + L-Alanine (R10178, EC 2.6.1.96). Catalysed by 4-aminobutyrate---pyruvate transaminase: PFY06_19650.
- L-Glutamate <=> L-Glutamyl-tRNA(Glu). tRNA(Glu) + L-Glutamate + ATP <=> L-Glutamyl-tRNA(Glu) + Diphosphate + AMP (R05578, EC 6.1.1.17). Catalysed by glutamyl-tRNA synthetase: gltX (PFY06_08765), gltX (PFY06_09080).
- (S)-4-Amino-5-oxopentanoate <=> 5-Aminolevulinate. 5-Aminolevulinate <=> (S)-4-Amino-5-oxopentanoate (R02272, EC 5.4.3.8). Catalysed by glutamate-1-semialdehyde 2,1-aminomutase: PFY06_19295.
- 5-Aminolevulinate <=> Porphobilinogen. 2 5-Aminolevulinate <=> Porphobilinogen + 2 H2O (R00036, EC 4.2.1.24). Catalysed by porphobilinogen synthase: hemB (PFY06_06975).
- Porphobilinogen <=> Hydroxymethylbilane. 4 Porphobilinogen + H2O <=> Hydroxymethylbilane + 4 Ammonia (R00084, EC 2.5.1.61). Catalysed by hydroxymethylbilane synthase: hemC (PFY06_05985), hemC (PFY06_18305).
- Uroporphyrinogen III <=> Precorrin 2. 2 S-Adenosyl-L-methionine + Uroporphyrinogen III <=> 2 S-Adenosyl-L-homocysteine + Precorrin 2 (R03194, EC 2.1.1.107). Catalysed by uroporphyrin-III C-methyltransferase / precorrin-2 dehydrogenase / sirohydrochlorin ferrochelatase: cysG (PFY06_19880); uroporphyrin-III C-methyltransferase: cobA (PFY06_02290).
- Precorrin 2 <=> Sirohydrochlorin. Precorrin 2 + NAD+ <=> Sirohydrochlorin + NADH + H+ (R03947, EC 1.3.1.76). Catalysed by uroporphyrin-III C-methyltransferase / precorrin-2 dehydrogenase / sirohydrochlorin ferrochelatase: cysG.
